Glutamate metabolism in an organism or community that the file does not name
Subsystem of SRR9220361.asm1 (Gibbons-Lab/2021_microbiome_course_data), a genome-scale metabolic model of an organism or community that the file does not name. It holds 8 reactions and 14 genes.
The model file names no subsystems; reactions are grouped by the subsystem or pathway that their identifiers have in BiGG, VMH, KEGG or MetaCyc, so a group may be only a fragment of its pathway.

1. Glutaminase, EC 1.4.1.13, 1.4.7.1, 3.5.1.2, 3.5.1.38, 4.3.3.6, 6.3.4.2, 6.3.5.2, 6.3.5.4, 6.3.5.5
   L-Glutamine + H2O => L-Glutamate + Ammonium  (periplasm)
   Genes: k141_82_8

2. UDP N acetylglucosamine diphosphorylase, EC 2.7.7.23
   N-Acetyl-D-glucosamine 1-phosphate + H+ + UTP <=> Diphosphate + UDP-N-acetyl-D-galactosamine  (cytosol)
   Genes: k141_69_25

3. Glutamine synthetase, EC 6.3.1.2
   ATP + L-Glutamate + Ammonium => ADP + L-Glutamine + H+ + Phosphate  (cytosol)
   Genes: k141_77_18

4. Glutaminase, EC 1.4.1.13, 1.4.7.1, 3.5.1.2, 3.5.1.38, 4.3.3.6, 6.3.4.2, 6.3.5.2, 6.3.5.4, 6.3.5.5
   L-Glutamine + H2O => L-Glutamate + Ammonium  (cytosol)
   Genes: k141_113_13 or k141_124_23 or k141_16_27 or k141_204_8 or k141_204_9 or k141_82_8 or k141_94_50

5. Glutamate dehydrogenase  NAD, EC 1.4.1.2, 1.4.1.3, 1.4.1.4
   L-Glutamate + H2O + NAD+ <=> 2-Oxoglutarate + H+ + NADH + Ammonium  (cytosol)
   Genes: k141_148_2

6. Glutamate dehydrogenase (NADP), EC 1.4.1.13, 1.4.1.3, 1.4.1.4
   L-Glutamate + H2O + NADP+ <=> 2-Oxoglutarate + H+ + NADPH + Ammonium  (cytosol)
   Genes: k141_148_2

7. Glutamate synthase  NADH2, EC 1.4.1.14
   2-Oxoglutarate + L-Glutamine + H+ + NADH => 2 L-Glutamate + NAD+  (cytosol)
   Genes: k141_23_15 or k141_27_96 or k141_94_50

8. Glutamate synthase (NADPH), EC 1.4.1.13
   2-Oxoglutarate + L-Glutamine + H+ + NADPH => 2 L-Glutamate + NADP+  (cytosol)
   Genes: k141_130_16 or k141_27_96 or k141_94_50 or k141_99_29